Cardiolipin Biosynthesis CL(12:0/14:0/18:1(9Z)/24:1(9Z)) (SMP0005499, PW006297)

Organism: Saccharomyces cerevisiae
Category: Metabolite Pathway / Metabolic

Description:
The biosynthesis of cardiolipin (CL) begins in the endoplasmic reticulum. Glycerone phosphate interacts with an NADPH resulting in the release of NADP and glycerol 3-phosphate. Glycerol 3-phosphate reacts with glycerol-3-phosphate O-acyltransferase resulting in the release of 1-acyl-sn-glycerol 3-phosphate (lysophosphatidic acid or LysoPA). The resulting compound reacts with an acyl-CoA via lysophosphatidate acyltransferase, resulting in the release of a phosphatidic acid (PA or 1,2-diacyl-sn-glycerol 3-phosphate). Phosphatidic acid is transported to the mitochondrial outer membrane. Once in, it gets transported into the mitochondrial inner membrane. The phosphatidic acid reacts with cytidine triphosphate through a phosphatidate cytidyltransferase resulting in the release of a CDP-diacylglycerol (CDP-DG). The resulting compound reacts with a glycerol 3-phosphate through a CDP-diacylglycerol-glycerol-3-phosphate 3-phosphatidyltransferase resulting in the release of cytidine monophosphate and phosphatidylglycerophosphate (PGP). PGP reacts with phosphatidylglycerophosphatase GEP4 resulting in the release of phosphatidylglycerol (PG). PG reacts with a CDP-DG through a cardiolipin synthase resulting in the release of CL and cytidine monophosphate. Cardiolipin remodelling begins with the removal of an acyl chain to form 1-monolysocardiolipin (1-MLCL) via the lipase Cld1p. This is followed by the enzyme Taz1p transferring an acyl chain from a phospholipid (e.g. phosphatidylcholine) to reform cardiolipin.

Proteins:
Glycerol-3-phosphate O-acyltransferase 2 (GPT2, P36148); Glycerol-3-phosphate O-acyltransferase 1 (SCT1, P32784); acyl-CoA:lyso-phospholipid acyltransferase (ALE1, Q08548); Probable 1-acyl-sn-glycerol-3-phosphate acyltransferase (SLC1, P33333); Lipase 4 (TGL4, P36165); Lysophosphatidic acid:oleoyl-CoA acyltransferase 1 (LOA1, Q06508); Lipase 5 (TGL5, Q12043); CDP-diacylglycerol--glycerol-3-phosphate 3-phosphatidyltransferase (PGS1, P25578); Phosphatidate cytidylyltransferase, mitochondrial (TAM41, P53230); Phosphatidylglycerophosphatase GEP4, mitochondrial (GEP4, P38812); Protein UPS1, mitochondrial (UPS1, Q05776); Mitochondrial distribution and morphology protein 34 (MDM34, P53083); Phosphatidate cytidylyltransferase (CDS1, P38221); Mitochondrial distribution and morphology protein 35 (MDM35, O60200); Maintenance of mitochondrial morphology protein 1 (MMM1, P41800); Mitochondrial distribution and morphology protein 10 (MDM10, P18409); Mitochondrial distribution and morphology protein 12 (MDM12, Q92328); Cardiolipin synthase (CMP-forming) (CRD1, Q07560); lipase Cldp1 (CENPK1137D_3078, N1P9W4); transacylase Taz1p (CENPK1137D_1833, N1NWI7)

Metabolites:
(2E)-Hexadecenoyl-CoA; 1-MLCL(0:0/12:0/14:0/18:1(9Z)); 1-palmitoylglycerol 3-phosphate; 2-MLCL(12:0/14:0/18:1(9Z)/0:0); CDP-DG(12:0/14:0); CDP-DG(18:1(9Z)/24:1(9Z)); CL(12:0/14:0/18:1(9Z)/24:1(9Z)); Coenzyme A; Cytidine monophosphate; Cytidine triphosphate; Glycerol 3-phosphate; Glycerone phosphate; Hydrogen Ion; NADP; NADPH; PA(12:0/14:0); PG(16:0/16:0); PGP(16:0/16:0); Palmityl-CoA; Phosphate; Pyrophosphate; Water

Reactions and transport:
1. Hydrogen Ion + Glycerone phosphate + NADPH => NADP + Glycerol 3-phosphate
2. (2E)-Hexadecenoyl-CoA + Glycerol 3-phosphate => Coenzyme A + 1-palmitoylglycerol 3-phosphate; catalyst: Glycerol-3-phosphate O-acyltransferase (GPT2, SCT1)
3. Palmityl-CoA + 1-palmitoylglycerol 3-phosphate => Coenzyme A + PA(12:0/14:0); catalyst: oleoyl-CoA: lysophosphatidate acyltransferase (LOA1, ALE1, TGL4, SLC1, TGL5)
4. Transport: PA(12:0/14:0) [Mitochondrial Outer Membrane] => PA(12:0/14:0) [Inner Membrane]; transporter: Ups1/Mdm35p heterodimer (UPS1, MDM35)
5. Transport: PA(12:0/14:0) [Endoplasmic Reticulum] => PA(12:0/14:0) [Mitochondrial Outer Membrane]; transporter: ERMES COMPLEX (MMM1, MDM12, MDM10, MDM34)
6. Cytidine triphosphate + Hydrogen Ion + PA(12:0/14:0) => CDP-DG(12:0/14:0) + Pyrophosphate; catalyst: Phosphatidate cytidylyltransferase (CDS1, TAM41); EC 2.7.7.41
7. CDP-DG(12:0/14:0) + Glycerol 3-phosphate => Cytidine monophosphate + PGP(16:0/16:0) + Hydrogen Ion; catalyst: CDP-diacylglycerol--glycerol-3-phosphate 3-phosphatidyltransferase (PGS1); EC 2.7.8.5
8. Water + PGP(16:0/16:0) => PG(16:0/16:0) + Phosphate; catalyst: Phosphatidylglycerophosphatase GEP4, mitochondrial (GEP4); EC 3.1.3.27
9. PG(16:0/16:0) + CDP-DG(18:1(9Z)/24:1(9Z)) => Cytidine monophosphate + Hydrogen Ion + CL(12:0/14:0/18:1(9Z)/24:1(9Z)); catalyst: Cardiolipin synthase (CMP-forming) (CRD1); EC 2.7.8.41
10. CL(12:0/14:0/18:1(9Z)/24:1(9Z)) => CL(12:0/14:0/18:1(9Z)/24:1(9Z)) (the change is not specified)
11. CL(12:0/14:0/18:1(9Z)/24:1(9Z)) => 1-MLCL(0:0/12:0/14:0/18:1(9Z)); catalyst: lipase Cldp1 (CENPK1137D_3078)
12. 1-MLCL(0:0/12:0/14:0/18:1(9Z)) => 2-MLCL(12:0/14:0/18:1(9Z)/0:0)
13. 2-MLCL(12:0/14:0/18:1(9Z)/0:0) => 2-MLCL(12:0/14:0/18:1(9Z)/0:0) (the change is not specified)
14. 2-MLCL(12:0/14:0/18:1(9Z)/0:0) => CL(12:0/14:0/18:1(9Z)/24:1(9Z)); catalyst: transacylase Taz1p (CENPK1137D_1833)

References:
PMID 8196651, PMID 7961476, PMID 15210723, PMID 7476212, PMID 8789261, PMID 9169874, PMID 11544256, PMID 8196765, PMID 24374639, PMID 7608137, PMID 1332308, PMID 8972579, PMID 8203164